bin99.mdl (vicru93/Community-scale-metabolic-modelling-in-AD): Cell Envelope Biosynthesis
Organism: an organism or community that the file does not name
3 reactions and 2 genes.
The model file names no subsystems; reactions are grouped by the subsystem or pathway that their identifiers have in BiGG, VMH, KEGG or MetaCyc, so a group may be only a fragment of its pathway.

1. acyl-[acyl-carrier-protein] synthetase  (n-C16:1), EC 6.2.1.20
   ATP + ACP + hexadecenoate => PPi + AMP + 2 H+ + Hexadecenoyl-ACP  (cytosol)
   Genes: bin99.fa_assembly.RAST.CDS.1518_mRNA and bin99.fa_assembly.RAST.CDS.1518

2. laurate-[acyl-carrier-protein] ligase, EC 6.2.1.20
   ATP + ddca + ACP => PPi + AMP + H+ + Dodecanoyl-ACP  (cytosol)
   Genes: bin99.fa_assembly.RAST.CDS.1518_mRNA and bin99.fa_assembly.RAST.CDS.1518

3. acyl-[acyl-carrier-protein] synthetase  (n-C14:1), EC 6.2.1.20
   ATP + ACP + tetradecenoate => PPi + AMP + 2 H+ + Tetradecenoyl-ACP  (cytosol)
   Genes: bin99.fa_assembly.RAST.CDS.1518_mRNA and bin99.fa_assembly.RAST.CDS.1518